AGORA2 Eubacterium rectale ERR2221160: Pyrimidine catabolism
Organism: Eubacterium rectale ERR2221160
6 reactions and 5 genes.

1. Cytidine Deaminase (CYTD), EC 3.5.4.5
   Cytidine + Water + proton => Ammonium + Uridine  (cytosol)
   Genes: ERR2221160.contigs.RAST.CDS.615

2. Pyrimidine-Nucleoside Phosphorylase (Uracil) (PYNP2r), EC 2.4.2.2, 2.4.2.3
   hydrogenphosphate + Uridine <=> alpha-D-Ribose 1-phosphate + uracil  (cytosol)
   Genes: ERR2221160.contigs.RAST.CDS.613

3. DCMP Deaminase (DCMPDA), EC 3.5.4.12
   dCMP + Water + proton <=> dUMP + Ammonium  (cytosol)
   Genes: ERR2221160.contigs.RAST.CDS.669

4. Deoxycytidine Deaminase (DCYTD), EC 3.5.4.5
   Deoxycytidine + Water + proton => Deoxyuridine + Ammonium  (cytosol)
   Genes: ERR2221160.contigs.RAST.CDS.615

5. DUTP Diphosphatase (DUTPDP), EC 3.6.1.-, 3.6.1.23, 3.6.1.9
   dUTP + Water => dUMP + proton + Diphosphate  (cytosol)
   Genes: ERR2221160.contigs.RAST.CDS.1904

6. P1,P4-Bis(5-nucleosyl)-tetraphosphate nucleotidohydrolase (UP4GH), EC 3.6.1.17
   Water + P1,P4-Bis(5-uridyl) tetraphosphate; UppppU <=> 2 proton + UMP + UTP  (cytosol)
   Genes: ERR2221160.contigs.RAST.CDS.2531